One subsystem of AGORA2 Blautia producta DSM 2950, a genome-scale metabolic model of Blautia producta DSM 2950, version 2.01: 6 reactions and 15 genes.

- Arabinotriose + 2 H2O => 3 L-arabinose in the extracellular space. arabinotriose arabinosidase (EC 3.2.1.55), encoded by (g.29565.CDS.3955 or g.29565.CDS.1791) or (g.29565.CDS.5173 or g.29565.CDS.3867 or g.29565.CDS.1254).
- H2O + Stachyose <=> D-Galactose + Raffinose in the cytosol. a-galactosidase (stachyose) (EC 3.2.1.22), encoded by g.29565.CDS.4552 or g.29565.CDS.4745 or g.29565.CDS.4944 or g.29565.CDS.4227 or g.29565.CDS.4821 or g.29565.CDS.1246.
- H2O + Raffinose => D-Galactose + Sucrose in the cytosol. Raffinose galactohydrolase (EC 3.2.1.22), encoded by g.29565.CDS.4552 or g.29565.CDS.4745 or g.29565.CDS.4944 or g.29565.CDS.4227 or g.29565.CDS.4821 or g.29565.CDS.1246.
- H2O + Sucrose => D-Fructose + D-glucose in the cytosol. sucrose hydrolyzing enzyme (EC 3.2.1.26), encoded by g.29565.CDS.3355 or g.29565.CDS.342.
- H2O + Raffinose => D-Fructose + Melibiose in the cytosol. raffinose hydrolyzing enzyme (EC 3.2.1.26), encoded by g.29565.CDS.2801 or g.29565.CDS.3233.
- H2O + Melibiose => D-Galactose + D-glucose in the cytosol. a-galactosidase (melibiose) (EC 3.2.1.22), encoded by g.29565.CDS.4552 or g.29565.CDS.4745 or g.29565.CDS.4944 or g.29565.CDS.4227 or g.29565.CDS.4821 or g.29565.CDS.1246.

Genes: g.29565.CDS.3955, g.29565.CDS.1791, g.29565.CDS.5173, g.29565.CDS.3867, g.29565.CDS.1254, g.29565.CDS.4552, g.29565.CDS.4745, g.29565.CDS.4944, g.29565.CDS.4227, g.29565.CDS.4821, g.29565.CDS.1246, g.29565.CDS.2801, g.29565.CDS.3233, g.29565.CDS.3355, g.29565.CDS.342

Subsystem: Plant polysaccharide degradation